Lyngbya_aestuarii_BL_J01_net_KBase_model (jackmeersman/ComputationalBiologyResearch): Lysine degradation
Organism: Lyngbya aestuarii
4 reactions and 3 genes.
The model file names no subsystems; reactions are grouped by the subsystem or pathway that their identifiers have in BiGG, VMH, KEGG or MetaCyc, so a group may be only a fragment of its pathway.

1. N6 L 1 3 Dicarboxypropyl L lysine NADP oxidoreductase L lysine forming (rxn00511_c0), EC 1.5.1.8
   H2O + NADP + Saccharopine ⇌ NADPH + 2-Oxoglutarate + L-Lysine + H+  (cytosol_0)
   Genes: kb|g.210635.CDS.1821

2. N2 D 1 carboxylethyl L lysine NADP oxidoreductase L lysine forming (rxn00314_c0), EC 1.5.1.16
   H2O + NADP + Lysopine ⇌ NADPH + Pyruvate + L-Lysine + H+  (cytosol_0)
   Genes: kb|g.210635.CDS.5997

3. 6-Amino-2-oxohexanoate cyclation (rxn02916_c0)
   2-Oxo-6-aminocaproate → H2O + H+ + delta1-Piperideine-2-carboxylate  (cytosol_0)
   Genes: unknown gene

4. N6-(L-1,3-Dicarboxypropyl)-L-lysine:NAD+ oxidoreductase (rxn01662_c0), EC 1.5.1.9
   H2O + NAD + Saccharopine ⇌ NADH + L-Glutamate + H+ + 2-Aminoadipate 6-semialdehyde  (cytosol_0)
   Genes: kb|g.210635.CDS.1821 or kb|g.210635.CDS.1947